# De Novo Triacylglycerol Biosynthesis TG(18:2(9Z,12Z)/20:2(11Z,14Z)/20:3(8Z,11Z,14Z)) (SMP0033250, PW034152)

Organism: Homo sapiens
Category: Metabolic

## Summary
A triglyceride (TG, triacylglycerol, TAG, or triacylglyceride) is an ester derived from glycerol and three fatty acids. Triglycerides are the main constituents of body fat in humans and other animals, as well as vegetable fat. They are also present in the blood to enable the bidirectional transference of adipose fat and blood glucose from the liver, and are a major component of human skin oils. (Wikipedia) De novo biosynthesis of triglycerides is also known as the phosphatidic acid pathway, and it is mainly associated with the liver and adipose tissue. All membrane-localized enzymes are coloured dark green in the image. First, dihydroxyacetone phosphate (or glycerone phosphate) from glycolysis is used by the cytosolic enzyme glycerol-3-phosphate dehydrogenase [NAD(+)] to synthesize sn-glycerol 3-phosphate. Second, the mitochondrial outer membrane enzyme glycerol-3-phosphate acyltransferase esterifies an acyl-group to the sn-1 position of sn-glycerol 3-phosphate to form 1-acyl-sn-glycerol 3-phosphate (lysophosphatidic acid or LPA). The next three steps are localized to the endoplasmic reticulum membrane. The enzyme 1-acyl-sn-glycerol-3-phosphate acyltransferase converts LPA into phosphatidic acid (1,2-diacyl-sn-glycerol 3-phosphate) by esterifying an acyl-group to the sn-2 position of the glycerol backbone. Next, magnesium-dependent phosphatidate phosphatase catalyzes the conversion of phosphatidic acid into diacylglycerol. Last, the enzyme diacylglycerol O-acyltransferase synthesizes triacylglycerol from diacylglycerol and a fatty acyl-CoA.

## Proteins
Glycerol-3-phosphate acyltransferase 1, mitochondrial (GPAM, Q9HCL2); Glycerol-3-phosphate dehydrogenase [NAD(+)], cytoplasmic (GPD1, P21695); 1-acyl-sn-glycerol-3-phosphate acyltransferase alpha (AGPAT1, Q99943); Diacylglycerol O-acyltransferase 1 (DGAT1, O75907); Phosphatidate phosphatase LPIN1 (LPIN1, Q14693)

## Metabolites
Coenzyme A; DG(18:2(9Z,12Z)/20:2(11Z,14Z)/0:0); Dihomo-gamma-Linolenoyl-CoA; Dihydroxyacetone phosphate; Eicosadienoyl-CoA; Glycerol 3-phosphate; Hydrogen Ion; LPA(18:2(9Z,12Z)/0:0); Linoleoyl-CoA; NAD; NADH; PA(18:2(9Z,12Z)/20:2(11Z,14Z)); Phosphate; TG(18:2(9Z,12Z)/20:2(11Z,14Z)/20:3(8Z,11Z,14Z)); Water

## Reactions
1. NADH + Dihydroxyacetone phosphate + Hydrogen Ion => NAD + Glycerol 3-phosphate; catalyst: Glycerol-3-phosphate dehydrogenase [NAD(+)], cytoplasmic (GPD1)
2. Linoleoyl-CoA + Glycerol 3-phosphate => Coenzyme A + LPA(18:2(9Z,12Z)/0:0); catalyst: Glycerol-3-phosphate acyltransferase 1, mitochondrial (GPAM)
3. LPA(18:2(9Z,12Z)/0:0) + Eicosadienoyl-CoA => Coenzyme A + PA(18:2(9Z,12Z)/20:2(11Z,14Z)); catalyst: 1-acyl-sn-glycerol-3-phosphate acyltransferase alpha (AGPAT1)
4. Water + PA(18:2(9Z,12Z)/20:2(11Z,14Z)) => Phosphate + DG(18:2(9Z,12Z)/20:2(11Z,14Z)/0:0); catalyst: Phosphatidate phosphatase LPIN1 (LPIN1)
5. Dihomo-gamma-Linolenoyl-CoA + DG(18:2(9Z,12Z)/20:2(11Z,14Z)/0:0) => Coenzyme A + TG(18:2(9Z,12Z)/20:2(11Z,14Z)/20:3(8Z,11Z,14Z)); catalyst: Diacylglycerol O-acyltransferase 1 (DGAT1)

## Linked pathways
Glycolysis via Dihydroxyacetone phosphate

## References
PMID 18238778, PMID 21873652, PMID 16214399, PMID 8944226, PMID 24549054, PMID 7772607, PMID 14702039, PMID 17974005